YL2 (AGStecher/OMM12-Resource): adenosine deoxyribonucleotides de novo biosynthesis II
Organism: Bifidobacterium animalis
21 reactions and 3 genes.

- ATP + 2'-Deoxy-5-hydroxymethylcytidine-5'-diphosphate <=> ADP + 2'-Deoxy-5-hydroxymethylcytidine-5'-triphosphate in the cytosol. ATP:2'-deoxy-5-hydroxymethylcytidine-5'-diphosphate phosphotransferase (EC 2.7.4.6), no gene assigned.
- ATP + UDP <=> ADP + UTP in the cytosol. ATP:UDP phosphotransferase (EC 2.7.4.6), no gene assigned.
- H+ + UTP + Formate => CO2 + H2O + dUTP in the cytosol. Anaerobic Uridine desoxribonucleotide-triphosphate reductase (EC 1.1.98.6), encoded by QQQ90670_1.
- ATP + dUDP <=> ADP + dUTP in the cytosol. ATP:dUDP phosphotransferase (EC 2.7.4.6), no gene assigned.
- ATP + GDP <=> ADP + GTP in the cytosol. ATP:GDP phosphotransferase (EC 2.7.4.6), no gene assigned.
- ATP + NDP <=> ADP + NTP in the cytosol. ATP:nucleoside-diphosphate phosphotransferase (EC 2.7.4.6), no gene assigned.
- ATP + CDP <=> ADP + CTP in the cytosol. ATP:CDP phosphotransferase (EC 2.7.4.6), no gene assigned.
- H+ + Formate + CTP => CO2 + H2O + dCTP in the cytosol. Anaerobic Cytosine desoxribonucleotide-triphosphate reductase (EC 1.1.98.6), encoded by QQQ90670_1.
- ATP + dCDP <=> ADP + dCTP in the cytosol. ATP:dCDP phosphotransferase (EC 2.7.4.6), no gene assigned.
- ATP + IDP <=> ADP + ITP in the cytosol. ATP:IDP phosphotransferase (EC 2.7.4.6), no gene assigned.
- ATP + dTDP <=> ADP + TTP in the cytosol. ATP:dTDP phosphotransferase (EC 2.7.4.6), no gene assigned.
- ATP + dIDP <=> ADP + dITP in the cytosol. ATP:dIDP phosphotransferase (EC 2.7.4.6), no gene assigned.
- H+ + ATP + Formate => CO2 + H2O + dATP in the cytosol. Anaerobic Adenosine desoxribonucleotide-triphosphate reductase (EC 1.1.98.6), encoded by QQQ90670_1.
- ATP + dADP <=> ADP + dATP in the cytosol. ATP:dADP phosphotransferase (EC 2.7.4.6), no gene assigned.
- H+ + Formate + GTP => CO2 + H2O + dGTP in the cytosol. Anaerobic Guanine desoxribonucleotide-triphosphate reductase (EC 1.1.98.6), encoded by QQQ90670_1.
- ATP + dGDP <=> ADP + dGTP in the cytosol. ATP:dGDP phosphotransferase (EC 2.7.4.6), no gene assigned.
- ADP + trdrd => H2O + dADP + trdox in the cytosol. 2'-Deoxyadenosine 5'-diphosphate:oxidized-thioredoxin 2'-oxidoreductase (EC 1.17.4.1), encoded by QQQ90607_1 and QQQ90608_1.
- H2O + trdox + 2'-Deoxyribonucleoside diphosphate <=> trdrd + Ribonucleoside diphosphate in the cytosol. 2'-Deoxyribonucleoside diphosphate:oxidized-thioredoxin 2'-oxidoreductase (EC 1.17.4.1), encoded by QQQ90607_1 and QQQ90608_1.
- GDP + trdrd => H2O + dGDP + trdox in the cytosol. 2'-Deoxyguanosine 5'-diphosphate:oxidized-thioredoxin 2'-oxidoreductase (EC 1.17.4.1), encoded by QQQ90607_1 and QQQ90608_1.
- UDP + trdrd => H2O + dUDP + trdox in the cytosol. 2'-Deoxyuridine 5'-diphosphate:oxidized-thioredoxin 2'-oxidoreductase (EC 1.17.4.1), encoded by QQQ90607_1 and QQQ90608_1.
- CDP + trdrd => H2O + dCDP + trdox in the cytosol. 2'-Deoxycytidine diphosphate:oxidized-thioredoxin 2'-oxidoreductase (EC 1.17.4.1), encoded by QQQ90607_1 and QQQ90608_1.

Genes: QQQ90607_1, QQQ90608_1, QQQ90670_1